One subsystem of bg11-EX_photon_e:95.61-rnase_mutant_39Context_Model (extrevaro/e-merlin), a genome-scale metabolic model of an organism or community that the file does not name: 25 reactions and 7 genes.
The model file names no subsystems; reactions are grouped by the subsystem or pathway that their identifiers have in BiGG, VMH, KEGG or MetaCyc, so a group may be only a fragment of its pathway.

- H+ + NADH + Dihydroxyacetone phosphate <-> NAD+ + Glycerol 3-phosphate in the cytosol. Glycerol 3 phosphate dehydrogenase  NAD (EC 1.1.1.8, 1.1.1.94), encoded by SGL_RS04330.
- Palmitoyl-ACP (n-C16:0ACP) + Glycerol 3-phosphate -> Acyl carrier protein + 1-hexadecanoyl-sn-glycerol 3-phosphate in the cytosol. Glycerol-3-phosphate acyltransferase (C16:0) (EC 2.3.1.15), encoded by SGL_RS04070 or SGL_RS09225.
- Palmitoyl-ACP (n-C16:0ACP) + 1-hexadecanoyl-sn-glycerol 3-phosphate -> Acyl carrier protein + 1,2-dihexadecanoyl-sn-glycerol 3-phosphate in the cytosol. 1-hexadecanoyl-sn-glycerol 3-phosphate O-acyltransferase (n-C16:0) (EC 2.3.1.51), encoded by SGL_RS12400.
- H+ + 1,2-dihexadecanoyl-sn-glycerol 3-phosphate + CTP C9H12N3O14P3 -> Diphosphate + CDP-1,2-dihexadecanoylglycerol in the cytosol. CDP-diacylglycerol synthetase (n-C16:0) (EC 2.7.7.41), encoded by SGL_RS07110.
- CDP-1,2-dihexadecanoylglycerol + Glycerol 3-phosphate -> H+ + CMP C9H12N3O8P + Phosphatidylglycerophosphate (dihexadecanoyl, n-C16:0) in the cytosol. Phosphatidylglycerol synthase (n-C16:0) (EC 2.7.8.5), encoded by SGL_RS11680.
- H2O + Phosphatidylglycerophosphate (dihexadecanoyl, n-C16:0) -> Phosphate + Phosphatidylglycerol (dihexadecanoyl, n-C16:0) in the cytosol. Phosphatidylglycerol phosphate phosphatase (n-C16:0) (EC 3.1.3.27), no gene assigned.
- H2O + 1,2-dihexadecanoyl-sn-glycerol 3-phosphate -> Phosphate + 1,2-Diacyl-sn-glycerol (dihexadecanoyl, n-C16:0) in the cytosol. Phosphatidate phosphatase (n-C16:0) (EC 3.1.3.4), encoded by SGL_RS14980.
- Cis-hexadec-9-enoyl-[acyl-carrier protein] (n-C16:1) + Glycerol 3-phosphate -> Acyl carrier protein + 1-hexadec-9-enoyl-sn-glycerol 3-phosphate in the cytosol. Glycerol-3-phosphate acyltransferase (C16:1) (EC 2.3.1.15), encoded by SGL_RS04070 or SGL_RS09225.
- Cis-hexadec-9-enoyl-[acyl-carrier protein] (n-C16:1) + 1-hexadec-9-enoyl-sn-glycerol 3-phosphate -> Acyl carrier protein + 1,2-dihexadec-9-enoyl-sn-glycerol 3-phosphate in the cytosol. 1-hexadec-7-enoyl-sn-glycerol 3-phosphate O-acyltransferase (n-C16:1) (EC 2.3.1.51), encoded by SGL_RS12400.
- H+ + 1,2-dihexadec-9-enoyl-sn-glycerol 3-phosphate + CTP C9H12N3O14P3 -> Diphosphate + CDP-1,2-dihexadec-9-enoylglycerol in the cytosol. CDP-diacylglycerol synthetase (n-C16:1) (EC 2.7.7.41), encoded by SGL_RS07110.
- CDP-1,2-dihexadec-9-enoylglycerol + Glycerol 3-phosphate -> H+ + CMP C9H12N3O8P + Phosphatidylglycerophosphate (dihexadec-9-enoyl, n-C16:1) in the cytosol. Phosphatidylglycerol synthase (n-C16:1) (EC 2.7.8.5), encoded by SGL_RS11680.
- H2O + Phosphatidylglycerophosphate (dihexadec-9-enoyl, n-C16:1) -> Phosphate + Phosphatidylglycerol (dihexadec-9-enoyl, n-C16:1) in the cytosol. Phosphatidylglycerol phosphate phosphatase (n-C16:1) (EC 3.1.3.27), no gene assigned.
- H2O + 1,2-dihexadec-9-enoyl-sn-glycerol 3-phosphate -> Phosphate + 1,2-Diacyl-sn-glycerol (dihexadec-9-enoyl, n-C16:1) in the cytosol. Phosphatidate phosphatase (n-C16:1), encoded by SGL_RS14980.
- Octadecanoyl-ACP (n-C18:0ACP) + Glycerol 3-phosphate -> Acyl carrier protein + 1-octadecanoyl-sn-glycerol 3-phosphate in the cytosol. Glycerol-3-phosphate acyltransferase (C18:0) (EC 2.3.1.15), encoded by SGL_RS04070 or SGL_RS09225.
- 1-octadecanoyl-sn-glycerol 3-phosphate + Octadecanoyl-ACP (n-C18:0ACP) -> Acyl carrier protein + 1,2-dioctadecanoyl-sn-glycerol 3-phosphate in the cytosol. 1-octadecanoyl-sn-glycerol 3-phosphate O-acyltransferase (n-C18:0) (EC 2.3.1.51), encoded by SGL_RS12400.
- H+ + 1,2-dioctadecanoyl-sn-glycerol 3-phosphate + CTP C9H12N3O14P3 -> Diphosphate + CDP-1,2-dioctadecanoylglycerol in the cytosol. CDP-diacylglycerol synthetase (n-C18:0) (EC 2.7.7.41), encoded by SGL_RS07110.
- CDP-1,2-dioctadecanoylglycerol + Glycerol 3-phosphate -> H+ + CMP C9H12N3O8P + Phosphatidylglycerophosphate (dioctadecanoyl, n-C18:0) in the cytosol. Phosphatidylglycerol synthase (n-C18:0) (EC 2.7.8.5), encoded by SGL_RS11680.
- H2O + Phosphatidylglycerophosphate (dioctadecanoyl, n-C18:0) -> Phosphate + Phosphatidylglycerol (dioctadecanoyl, n-C18:0) in the cytosol. Phosphatidylglycerol phosphate phosphatase (n-C18:0) (EC 3.1.3.27), no gene assigned.
- H2O + 1,2-dioctadecanoyl-sn-glycerol 3-phosphate -> Phosphate + 1,2-Diacyl-sn-glycerol (dioctadecanoyl, n-C18:0) in the cytosol. Phosphatidate phosphatase (n-C18:0), encoded by SGL_RS14980.
- Cis-octadec-11-enoyl-[acyl-carrier protein] (n-C18:1) + Glycerol 3-phosphate -> Acyl carrier protein + 1-octadec-11-enoyl-sn-glycerol 3-phosphate in the cytosol. Glycerol-3-phosphate acyltransferase (C18:1) (EC 2.3.1.15), encoded by SGL_RS04070 or SGL_RS09225.
- 1-octadec-11-enoyl-sn-glycerol 3-phosphate + Cis-octadec-11-enoyl-[acyl-carrier protein] (n-C18:1) -> Acyl carrier protein + 1,2-dioctadec-11-enoyl-sn-glycerol 3-phosphate in the cytosol. 1-octadec-7-enoyl-sn-glycerol 3-phosphate O-acyltransferase (n-C18:1) (EC 2.3.1.51), encoded by SGL_RS12400.
- H+ + 1,2-dioctadec-11-enoyl-sn-glycerol 3-phosphate + CTP C9H12N3O14P3 -> Diphosphate + CDP-1,2-dioctadec-11-enoylglycerol in the cytosol. CDP-diacylglycerol synthetase (n-C18:1) (EC 2.7.7.41), encoded by SGL_RS07110.
- CDP-1,2-dioctadec-11-enoylglycerol + Glycerol 3-phosphate -> H+ + CMP C9H12N3O8P + Phosphatidylglycerophosphate (dioctadec-11-enoyl, n-C18:1) in the cytosol. Phosphatidylglycerol synthase (n-C18:1) (EC 2.7.8.5), encoded by SGL_RS11680.
- H2O + Phosphatidylglycerophosphate (dioctadec-11-enoyl, n-C18:1) -> Phosphate + Phosphatidylglycerol (dioctadec-11-enoyl, n-C18:1) in the cytosol. Phosphatidylglycerol phosphate phosphatase (n-C18:1) (EC 3.1.3.27), no gene assigned.
- H2O + 1,2-dioctadec-11-enoyl-sn-glycerol 3-phosphate -> Phosphate + 1,2-Diacyl-sn-glycerol (dioctadec-11-enoyl, n-C18:1) in the cytosol. Phosphatidate phosphatase (n-C18:1), encoded by SGL_RS14980.

Genes: SGL_RS12400, SGL_RS04070, SGL_RS09225, SGL_RS07110, SGL_RS04330, SGL_RS14980, SGL_RS11680

Subsystem: Glycerophospholipid metabolism